Alternate Carbon, Levulinate Metabolism in an organism or community that the file does not name
Subsystem of SRR9220513.asm1 (Gibbons-Lab/2021_microbiome_course_data), a genome-scale metabolic model of an organism or community that the file does not name. It holds 7 reactions and 1 gene.
The model file names no subsystems; reactions are grouped by the subsystem or pathway that their identifiers have in BiGG, VMH, KEGG or MetaCyc, so a group may be only a fragment of its pathway.

1. Levulinate CoA ligase (LEVUACOAL)
   4 Oxopentanoate + ATP + CoA → 4 Oxopentanoyl CoA + AMP + Diphosphate  (cytosol)

2. 4 Oxopentanoyl CoA 4 dehydrogenase (NAD) (4OXPTCOADHx)
   4 Oxopentanoyl CoA + H+ + NADH → 4 Hydroxypentanoyl CoA + NAD+  (cytosol)
   Genes: k141_189_8

3. 4 Hydroxypentanoyl CoA kinase (4HPTNCOAK)
   4 Hydroxypentanoyl CoA + ATP → 4 Phosphooxypentanoyl CoA + ADP + H+  (cytosol)

4. 4 (Phosphooxy pentanoyl CoA mutase (4POPCOAM)
   4 Phosphooxypentanoyl CoA → 3 Pentenoyl CoA + Phosphate  (cytosol)

5. 4 (Phosphooxy pentanoyl CoA mutase (4POPCOAM2)
   3 Pentenoyl CoA ⇌ 2 Pentenoyl CoA  (cytosol)

6. 4 (Phosphooxy pentanoyl CoA mutase (4POPCOAM3)
   2 Pentenoyl CoA + H2O → 3-Hydroxypentoyl-CoA  (cytosol)

7. 4 Oxopentanoyl CoA 4 dehydrogenase (NADP) (4OXPTCOADHy)
   4 Oxopentanoyl CoA + H+ + NADPH → 4 Hydroxypentanoyl CoA + NADP+  (cytosol)
   Genes: k141_189_8